Pathway: 2-Oxocarboxylic acid metabolism - Scandinavium goeteborgense
KEGG pathway sgoe01210
Organism: Scandinavium goeteborgense (Prokaryotes > Bacteria > Enterobacteria > Scandinavium)
The steps and any description are KEGG's general ones. This genome's genes are matched to them by orthology.
Class: Pathway map

2-Oxocarboxylic acids, also called 2-oxo acids and alpha-keto acids, are the most elementary set of metabolites that includes pyruvate (2-oxopropanoate), 2-oxobutanoate, oxaloacetate (2-oxosuccinate) and 2-oxoglutarate. This diagram illustrates the architecture of chain extension and modification reaction modules for 2-oxocarboxylic acids. The chain extension module RM001 is a tricarboxylic pathway where acetyl-CoA derived carbon is used to extend the chain length by one. The chain modification modules RM002 (including RM032) and RM033, together with a reductive amination step (RC00006 or RC00036), generate basic and branched-chain amino acids, respectively. The modification module RM030 is used in the biosynthesis of glucosinolates, a class of plant secondary metabolites, for conversion to oxime followed by addition of thio-glucose moiety. Furthermore, the chain extension from 2-oxoadipate to 2-oxosuberate is followed by coenzyme B biosynthesis in methonogenic archaea.

Valine/isoleucine biosynthesis, pyruvate => valine / 2-oxobutanoate => isoleucine (module M00019, complete in this genome)
(1) Pyruvate => (S)-2-Acetolactate. (S)-2-Acetolactate + CO2 <=> 2 Pyruvate (R00226, EC 2.2.1.6). Catalysed by acetolactate synthase I/II/III large subunit: ilvB (A8O29_000840), ilvI (A8O29_019210), A8O29_021870; acetolactate synthase I/III small subunit: ilvN (A8O29_000845), ilvN (A8O29_019205); acetolactate synthase II small subunit: ilvM (A8O29_021865).
(2) (S)-2-Acetolactate <=> 3-Hydroxy-3-methyl-2-oxobutanoic acid (R05071, EC 1.1.1.86). Catalysed by ketol-acid reductoisomerase: ilvC (A8O29_021840).
(3) 3-Hydroxy-3-methyl-2-oxobutanoic acid => (R)-2,3-Dihydroxy-3-methylbutanoate. (R)-2,3-Dihydroxy-3-methylbutanoate + NADP+ <=> 3-Hydroxy-3-methyl-2-oxobutanoic acid + NADPH + H+ (R04440, EC 1.1.1.86). Catalysed by ketol-acid reductoisomerase: ilvC.
- Alternative to steps 2-3: (S)-2-Acetolactate => (R)-2,3-Dihydroxy-3-methylbutanoate. (R)-2,3-Dihydroxy-3-methylbutanoate + NADP+ <=> (S)-2-Acetolactate + NADPH + H+ (R04439, EC 1.1.1.86). Catalysed by ketol-acid reductoisomerase: ilvC.
(4) (R)-2,3-Dihydroxy-3-methylbutanoate => 3-Methyl-2-oxobutanoic acid. (R)-2,3-Dihydroxy-3-methylbutanoate <=> 3-Methyl-2-oxobutanoic acid + H2O (R04441, EC 4.2.1.9). Catalysed by dihydroxy-acid dehydratase: ilvD (A8O29_021855).
(5) 3-Methyl-2-oxobutanoic acid <=> L-Valine. L-Valine + 2-Oxoglutarate <=> 3-Methyl-2-oxobutanoic acid + L-Glutamate (R01214, EC 2.6.1.42). Catalysed by branched-chain amino acid aminotransferase: A8O29_021860.
(6) New starting compound: 2-Oxobutanoate => (S)-2-Aceto-2-hydroxybutanoate. Pyruvate + 2-Oxobutanoate <=> (S)-2-Aceto-2-hydroxybutanoate + CO2 (R08648, EC 2.2.1.6). Catalysed by acetolactate synthase I/II/III large subunit: ilvB, ilvI, A8O29_021870; acetolactate synthase I/III small subunit: ilvN; acetolactate synthase II small subunit: ilvM.
(7) (S)-2-Aceto-2-hydroxybutanoate <=> (R)-3-Hydroxy-3-methyl-2-oxopentanoate (R05069, EC 1.1.1.86). Catalysed by ketol-acid reductoisomerase: ilvC.
(8) (R)-3-Hydroxy-3-methyl-2-oxopentanoate => (R)-2,3-Dihydroxy-3-methylpentanoate. (R)-2,3-Dihydroxy-3-methylpentanoate + NADP+ <=> (R)-3-Hydroxy-3-methyl-2-oxopentanoate + NADPH + H+ (R05068, EC 1.1.1.86). Catalysed by ketol-acid reductoisomerase: ilvC.
(9) (R)-2,3-Dihydroxy-3-methylpentanoate => (S)-3-Methyl-2-oxopentanoic acid. (R)-2,3-Dihydroxy-3-methylpentanoate <=> (S)-3-Methyl-2-oxopentanoic acid + H2O (R05070, EC 4.2.1.9). Catalysed by dihydroxy-acid dehydratase: ilvD.
(10) (S)-3-Methyl-2-oxopentanoic acid <=> L-Isoleucine. L-Isoleucine + 2-Oxoglutarate <=> (S)-3-Methyl-2-oxopentanoic acid + L-Glutamate (R02199, EC 2.6.1.42). Catalysed by branched-chain amino acid aminotransferase: A8O29_021860.

Citrate cycle, first carbon oxidation, oxaloacetate => 2-oxoglutarate (module M00010, complete in this genome)
(1) Oxaloacetate + Acetyl-CoA => Citrate. Citrate + CoA <=> Acetyl-CoA + H2O + Oxaloacetate (R00351, EC 2.3.3.1). Catalysed by citrate synthase: gltA (A8O29_016075).
(2) Citrate => Isocitrate. Citrate <=> cis-Aconitate + H2O (R01325, EC 4.2.1.3). Catalysed by aconitate hydratase: acnA (A8O29_013065); aconitate hydratase 2 / 2-methylisocitrate dehydratase: acnB (A8O29_018960). Then: Isocitrate <=> cis-Aconitate + H2O (R01900, EC 4.2.1.3). Catalysed by aconitate hydratase: acnA; aconitate hydratase 2 / 2-methylisocitrate dehydratase: acnB. Alternatively: Citrate <=> Isocitrate (R01324, EC 4.2.1.3). Catalysed by aconitate hydratase: acnA; aconitate hydratase 2 / 2-methylisocitrate dehydratase: acnB.
(3) Isocitrate => 2-Oxoglutarate. Isocitrate + NADP+ <=> Oxalosuccinate + NADPH + H+ (R01899, EC 1.1.1.42). Catalysed by isocitrate dehydrogenase: icd (A8O29_014005). Then: Oxalosuccinate <=> 2-Oxoglutarate + CO2 (R00268, EC 1.1.1.42). Catalysed by isocitrate dehydrogenase: icd. Alternatively: Isocitrate + NADP+ <=> 2-Oxoglutarate + CO2 + NADPH + H+ (R00267, EC 1.1.1.42). Catalysed by isocitrate dehydrogenase: icd.

Ornithine biosynthesis, glutamate => ornithine (module M00028, complete in this genome)
(1) L-Glutamate => N-Acetyl-L-glutamate. Acetyl-CoA + L-Glutamate <=> CoA + N-Acetyl-L-glutamate (R00259, EC 2.3.1.1). Catalysed by amino-acid N-acetyltransferase: argA (A8O29_004840).
(2) N-Acetyl-L-glutamate => N-Acetyl-L-glutamate 5-phosphate. ATP + N-Acetyl-L-glutamate <=> ADP + N-Acetyl-L-glutamate 5-phosphate (R02649, EC 2.7.2.8). Catalysed by acetylglutamate kinase: argB (A8O29_021970).
(3) N-Acetyl-L-glutamate 5-phosphate => N-Acetyl-L-glutamate 5-semialdehyde. N-Acetyl-L-glutamate 5-semialdehyde + Orthophosphate + NADP+ <=> N-Acetyl-L-glutamate 5-phosphate + NADPH + H+ (R03443, EC 1.2.1.38). Catalysed by N-acetyl-gamma-glutamyl-phosphate reductase: argC (A8O29_021975).
(4) N-Acetyl-L-glutamate 5-semialdehyde => N-Acetylornithine. N-Acetylornithine + 2-Oxoglutarate <=> N-Acetyl-L-glutamate 5-semialdehyde + L-Glutamate (R02283, EC 2.6.1.11). Catalysed by acetylornithine/N-succinyldiaminopimelate aminotransferase: A8O29_002335.
(5) N-Acetylornithine => L-Ornithine. N-Acetylornithine + H2O <=> Acetate + L-Ornithine (R00669, EC 3.5.1.16). Catalysed by acetylornithine deacetylase: argE (A8O29_021980).

Leucine biosynthesis, 2-oxoisovalerate => 2-oxoisocaproate (module M00432, complete in this genome)
(1) 3-Methyl-2-oxobutanoic acid + Acetyl-CoA => alpha-Isopropylmalate. alpha-Isopropylmalate + CoA <=> Acetyl-CoA + 3-Methyl-2-oxobutanoic acid + H2O (R01213, EC 2.3.3.13). Catalysed by 2-isopropylmalate synthase: leuA (A8O29_005270), leuA (A8O29_019225).
(2) alpha-Isopropylmalate => (2R,3S)-3-Isopropylmalate. alpha-Isopropylmalate <=> 2-Isopropylmaleate + H2O (R03968, EC 4.2.1.33). Catalysed by 3-isopropylmalate/(R)-2-methylmalate dehydratase large subunit: leuC (A8O29_019235); 3-isopropylmalate/(R)-2-methylmalate dehydratase small subunit: leuD (A8O29_019240). Then: (2R,3S)-3-Isopropylmalate <=> 2-Isopropylmaleate + H2O (R04001, EC 4.2.1.33). Catalysed by 3-isopropylmalate/(R)-2-methylmalate dehydratase large subunit: leuC; 3-isopropylmalate/(R)-2-methylmalate dehydratase small subunit: leuD.
(3) (2R,3S)-3-Isopropylmalate => 4-Methyl-2-oxopentanoate. (2R,3S)-3-Isopropylmalate + NAD+ <=> (2S)-2-Isopropyl-3-oxosuccinate + NADH + H+ (R04426, EC 1.1.1.85). Catalysed by 3-isopropylmalate dehydrogenase: leuB (A8O29_019230). Then: 4-Methyl-2-oxopentanoate + CO2 <=> (2S)-2-Isopropyl-3-oxosuccinate (R01652). Non-enzymatic.

Pyruvate oxidation, pyruvate => acetyl-CoA (module M00307, complete in this genome)
(1) Pyruvate + Thiamin diphosphate => 2-(alpha-Hydroxyethyl)thiamine diphosphate. Pyruvate + Thiamin diphosphate <=> 2-(alpha-Hydroxyethyl)thiamine diphosphate + CO2 (R00014, EC 1.2.4.1, 2.2.1.6). Catalysed by pyruvate dehydrogenase E1 component: aceE (A8O29_019025); acetolactate synthase I/II/III large subunit: ilvB, ilvI, A8O29_021870; acetolactate synthase I/III small subunit: ilvN; acetolactate synthase II small subunit: ilvM.
(2) 2-(alpha-Hydroxyethyl)thiamine diphosphate + Enzyme N6-(lipoyl)lysine <=> [Dihydrolipoyllysine-residue acetyltransferase] S-acetyldihydrolipoyllysine + Thiamin diphosphate (R03270, EC 1.2.4.1). Catalysed by pyruvate dehydrogenase E1 component: aceE.
(3) [Dihydrolipoyllysine-residue acetyltransferase] S-acetyldihydrolipoyllysine => Acetyl-CoA + Enzyme N6-(dihydrolipoyl)lysine. Acetyl-CoA + Enzyme N6-(dihydrolipoyl)lysine <=> CoA + [Dihydrolipoyllysine-residue acetyltransferase] S-acetyldihydrolipoyllysine (R02569, EC 2.3.1.12). Catalysed by pyruvate dehydrogenase E2 component (dihydrolipoyllysine-residue acetyltransferase): aceF (A8O29_019020).
- Alternative to steps 1-3: Pyruvate => Acetyl-CoA. Pyruvate + CoA + NAD+ <=> Acetyl-CoA + CO2 + NADH + H+ (R00209, EC 1.2.1.104). Catalysed by pyruvate dehydrogenase E1 component: aceE; dihydrolipoyl dehydrogenase: lpdA (A8O29_019015); pyruvate dehydrogenase E2 component (dihydrolipoyllysine-residue acetyltransferase): aceF. Alternatively: 2 Reduced ferredoxin + Acetyl-CoA + CO2 + 2 H+ <=> 2 Oxidized ferredoxin + Pyruvate + CoA (R01196, EC 1.2.7.1). Catalysed by pyruvate-ferredoxin/flavodoxin oxidoreductase: nifJ (A8O29_012750). Alternatively: Pyruvate + CoA + Oxidized flavodoxin <=> Acetyl-CoA + CO2 + Reduced flavodoxin (R10866, EC 1.2.8.1). Catalysed by pyruvate-ferredoxin/flavodoxin oxidoreductase: nifJ.
(4) Enzyme N6-(dihydrolipoyl)lysine => Enzyme N6-(lipoyl)lysine. Enzyme N6-(dihydrolipoyl)lysine + NAD+ <=> Enzyme N6-(lipoyl)lysine + NADH + H+ (R07618, EC 1.8.1.4). Catalysed by dihydrolipoyl dehydrogenase: lpdA.

Ectoine biosynthesis, aspartate => ectoine (module M00033, partly present)
(1) L-Aspartate => 4-Phospho-L-aspartate. ATP + L-Aspartate <=> ADP + 4-Phospho-L-aspartate (R00480, EC 2.7.2.4). Catalysed by aspartate kinase: lysC (A8O29_011610), lysC (A8O29_021180).
(2) 4-Phospho-L-aspartate => L-Aspartate 4-semialdehyde. L-Aspartate 4-semialdehyde + Orthophosphate + NADP+ <=> 4-Phospho-L-aspartate + NADPH + H+ (R02291, EC 1.2.1.11). Catalysed by aspartate-semialdehyde dehydrogenase: asd (A8O29_002060).
(3) L-Aspartate 4-semialdehyde => L-2,4-Diaminobutanoate. L-Glutamate + L-Aspartate 4-semialdehyde <=> 2-Oxoglutarate + L-2,4-Diaminobutanoate (R06977, EC 2.6.1.76). Catalysed by diaminobutyrate-2-oxoglutarate transaminase: A8O29_011605.
(4) L-2,4-Diaminobutanoate => N(gamma)-Acetyldiaminobutyrate. Reaction R06978. No gene is listed for this step.
(5) N(gamma)-Acetyldiaminobutyrate => Ectoine. Reaction R06979. No gene is listed for this step.

Isoleucine biosynthesis, pyruvate => 2-oxobutanoate (module M00535, partly present)
(1) Pyruvate => (R)-2-Methylmalate. Reaction R07399. No gene is listed for this step.
(2) (R)-2-Methylmalate => 2-Methylmaleate. (R)-2-Methylmalate <=> 2-Methylmaleate + H2O (R03896, EC 4.2.1.35). Catalysed by 3-isopropylmalate/(R)-2-methylmalate dehydratase large subunit: leuC; 3-isopropylmalate/(R)-2-methylmalate dehydratase small subunit: leuD.
(3) 2-Methylmaleate => D-erythro-3-Methylmalate. 2-Methylmaleate + H2O <=> D-erythro-3-Methylmalate (R03898, EC 4.2.1.35). Catalysed by 3-isopropylmalate/(R)-2-methylmalate dehydratase large subunit: leuC; 3-isopropylmalate/(R)-2-methylmalate dehydratase small subunit: leuD.
(4) D-erythro-3-Methylmalate => 2-Oxobutanoate. 2-Oxobutanoate + CO2 + NADH + H+ <=> D-erythro-3-Methylmalate + NAD+ (R00994, EC 1.1.1.85). Catalysed by 3-isopropylmalate dehydrogenase: leuB.

Further reactions
- 2-Oxoglutarate <=> L-Glutamate. L-Alanine + 2-Oxoglutarate <=> Pyruvate + L-Glutamate (R00258, EC 2.6.1.2). Catalysed by alanine-synthesizing transaminase: alaA (A8O29_007060).
- Links 2-Oxoglutarate + L-Phenylalanine and L-Glutamate + Phenylpyruvate. L-Phenylalanine + 2-Oxoglutarate <=> Phenylpyruvate + L-Glutamate (R00694, EC 2.6.1.1). Catalysed by aspartate aminotransferase: A8O29_014905.
- Links 2-Oxoglutarate + L-Tyrosine and L-Glutamate + 3-(4-Hydroxyphenyl)pyruvate. L-Tyrosine + 2-Oxoglutarate <=> 3-(4-Hydroxyphenyl)pyruvate + L-Glutamate (R00734, EC 2.6.1.1). Catalysed by aspartate aminotransferase: A8O29_014905.
- 2-Oxoglutarate => Succinyl-CoA. 2-Oxoglutarate + CoA + NAD+ <=> Succinyl-CoA + CO2 + NADH + H+ (R08549, EC 1.2.1.105). Catalysed by 2-oxoglutarate dehydrogenase E1 component: sucA (A8O29_016050); dihydrolipoyl dehydrogenase: lpdA; 2-oxoglutarate dehydrogenase E2 component (dihydrolipoamide succinyltransferase): odhB (A8O29_016045).
- 2-Oxoadipate => Glutaryl-CoA. 2-Oxoadipate + CoA + NAD+ <=> Glutaryl-CoA + CO2 + NADH + H+ (R01933, EC 1.2.1.-). Catalysed by dihydrolipoyl dehydrogenase: lpdA; 2-oxoglutarate dehydrogenase E2 component (dihydrolipoamide succinyltransferase): odhB.
- 3-Methyl-2-oxobutanoic acid => 2-Methylpropanoyl-CoA. 3-Methyl-2-oxobutanoic acid + CoA + NAD+ <=> 2-Methylpropanoyl-CoA + CO2 + NADH + H+ (R01210, EC 1.2.1.25). Catalysed by dihydrolipoyl dehydrogenase: lpdA.
- 2-Oxobutanoate <=> (S)-2-Aminobutanoate. (S)-2-Aminobutanoate + 2-Oxoglutarate <=> 2-Oxobutanoate + L-Glutamate (R10991, EC 2.6.1.42). Catalysed by branched-chain amino acid aminotransferase: A8O29_021860.
- (S)-3-Methyl-2-oxopentanoic acid => (S)-2-Methylbutanoyl-CoA. (S)-3-Methyl-2-oxopentanoic acid + CoA + NAD+ <=> (S)-2-Methylbutanoyl-CoA + CO2 + NADH + H+ (R03171, EC 1.2.1.25). Catalysed by dihydrolipoyl dehydrogenase: lpdA.
- Oxaloacetate <=> L-Aspartate. L-Aspartate + 2-Oxoglutarate <=> Oxaloacetate + L-Glutamate (R00355, EC 2.6.1.1). Catalysed by aspartate aminotransferase: A8O29_014905.
- alpha-Isopropylmalate => (2R,3S)-3-Isopropylmalate. (2R,3S)-3-Isopropylmalate <=> alpha-Isopropylmalate (R10170, EC 4.2.1.33). Catalysed by 3-isopropylmalate/(R)-2-methylmalate dehydratase large subunit: leuC; 3-isopropylmalate/(R)-2-methylmalate dehydratase small subunit: leuD.
- (2R,3S)-3-Isopropylmalate => 4-Methyl-2-oxopentanoate. (2R,3S)-3-Isopropylmalate + NAD+ <=> 4-Methyl-2-oxopentanoate + CO2 + NADH + H+ (R10052, EC 1.1.1.85). Catalysed by 3-isopropylmalate dehydrogenase: leuB.
- 4-Methyl-2-oxopentanoate <=> L-Leucine. L-Leucine + 2-Oxoglutarate <=> 4-Methyl-2-oxopentanoate + L-Glutamate (R01090, EC 2.6.1.42). Catalysed by branched-chain amino acid aminotransferase: A8O29_021860.
- 4-Methyl-2-oxopentanoate => 3-Methylbutanoyl-CoA. 4-Methyl-2-oxopentanoate + CoA + NAD+ <=> 3-Methylbutanoyl-CoA + CO2 + NADH + H+ (R01651, EC 1.2.1.25). Catalysed by dihydrolipoyl dehydrogenase: lpdA.
- 2-(2'-Methylthio)ethylmalic acid <=> 3-(2'-Methylthio)ethylmalic acid (R08620, EC 4.2.1.170). Catalysed by 3-isopropylmalate/(R)-2-methylmalate dehydratase large subunit: leuC.
- Links 2-Oxo-5-methylthiopentanoic acid and Homomethionine. 2-Oxo-5-methylthiopentanoic acid + L-Amino acid <=> Homomethionine + 2-Oxo acid (R08622, EC 2.6.1.-). Catalysed by branched-chain amino acid aminotransferase: A8O29_021860.
- 2-(3'-Methylthio)propylmalic acid <=> 3-(3'-Methylthio)propylmalic acid (R08624, EC 4.2.1.170). Catalysed by 3-isopropylmalate/(R)-2-methylmalate dehydratase large subunit: leuC.
- Links 2-Oxo-6-methylthiohexanoic acid and Dihomomethionine. 2-Oxo-6-methylthiohexanoic acid + L-Amino acid <=> Dihomomethionine + 2-Oxo acid (R08626, EC 2.6.1.-). Catalysed by branched-chain amino acid aminotransferase: A8O29_021860.
- 2-(4'-Methylthio)butylmalic acid <=> 3-(4'-Methylthio)butylmalic acid (R08628, EC 4.2.1.170). Catalysed by 3-isopropylmalate/(R)-2-methylmalate dehydratase large subunit: leuC.
- 2-(5'-Methylthio)pentylmalic acid <=> 3-(5'-Methylthio)pentylmalic acid (R08634, EC 4.2.1.170). Catalysed by 3-isopropylmalate/(R)-2-methylmalate dehydratase large subunit: leuC.
- 2-(6'-Methylthio)hexylmalic acid <=> 3-(6'-Methylthio)hexylmalic acid (R08641, EC 4.2.1.170). Catalysed by 3-isopropylmalate/(R)-2-methylmalate dehydratase large subunit: leuC.
- 2-(7'-Methylthio)heptylmalic acid <=> 3-(7'-Methylthio)heptylmalic acid (R08645, EC 4.2.1.170). Catalysed by 3-isopropylmalate/(R)-2-methylmalate dehydratase large subunit: leuC.

Modules complete in this genome
- Valine/isoleucine biosynthesis, pyruvate => valine / 2-oxobutanoate => isoleucine (M00019)
- Ornithine biosynthesis, glutamate => ornithine (M00028)
- Citrate cycle, first carbon oxidation, oxaloacetate => 2-oxoglutarate (M00010)
- Citrate cycle, second carbon oxidation, 2-oxoglutarate => oxaloacetate (M00011)
- Leucine biosynthesis, 2-oxoisovalerate => 2-oxoisocaproate (M00432)
- Pyruvate oxidation, pyruvate => acetyl-CoA (M00307)

Related pathways
- Citrate cycle (TCA cycle); Arginine biosynthesis; Alanine, aspartate and glutamate metabolism; Glycine, serine and threonine metabolism; Cysteine and methionine metabolism; Valine, leucine and isoleucine biosynthesis; Lysine biosynthesis; Lysine degradation; Pyruvate metabolism; Propanoate metabolism; Methane metabolism
